KBase model GCF_001553605.1: Arginine and proline metabolism
Organism: Desulfovibrio fairfieldensis
14 reactions and 14 genes.
The model file names no subsystems; reactions are grouped by the subsystem or pathway that their identifiers have in BiGG, VMH, KEGG or MetaCyc, so a group may be only a fragment of its pathway.

1. N2-Acetyl-L-ornithine:2-oxoglutarate aminotransferase, EC 2.6.1.11
   2-Oxoglutarate + N-Acetylornithine ⇌ L-Glutamate + 2-Acetamido-5-oxopentanoate  (cytosol)
   Genes: AXF13_RS11000

2. ATP:L-glutamate 5-phosphotransferase, EC 2.7.2.11
   ATP + L-Glutamate ⇌ ADP + L-Glutamyl 5-phosphate  (cytosol)
   Genes: AXF13_RS14880

3. L-glutamate-5-semialdehyde:NADP+ 5-oxidoreductase (phosphorylating), EC 1.2.1.41
   NADPH + H+ + L-Glutamyl 5-phosphate → NADP + Phosphate + L-Glutamate5-semialdehyde  (cytosol)
   Genes: AXF13_RS00950

4. L-glutamate 5-semialdehyde dehydratase (spontaneous)
   L-Glutamate5-semialdehyde → H2O + H+ + 1-Pyrroline-5-carboxylate  (cytosol)

5. L-Proline:NADP+ 5-oxidoreductase, EC 1.5.1.2
   NADP + L-Proline ⇌ NADPH + 2 H+ + 1-Pyrroline-5-carboxylate  (cytosol)
   Genes: AXF13_RS03025

6. L-Proline:NAD+ 5-oxidoreductase, EC 1.5.1.2
   NAD + L-Proline ⇌ NADH + 2 H+ + 1-Pyrroline-5-carboxylate  (cytosol)
   Genes: AXF13_RS03025

7. Acetyl-CoA:L-glutamate N-acetyltransferase, EC 2.3.1.1
   Acetyl-CoA + L-Glutamate → CoA + H+ + N-Acetyl-L-glutamate  (cytosol)
   Genes: AXF13_RS09075 and AXF13_RS05490 and AXF13_RS00185

8. N2-Acetyl-L-ornithine:L-glutamate N-acetyltransferase, EC 2.3.1.35
   L-Glutamate + N-Acetylornithine ⇌ Ornithine + N-Acetyl-L-glutamate  (cytosol)
   Genes: AXF13_RS00185

9. Carbamoyl-phosphate:L-ornithine carbamoyltransferase, EC 2.1.3.3
   Ornithine + Carbamoylphosphate → Phosphate + H+ + Citrulline  (cytosol)
   Genes: AXF13_RS07530 and AXF13_RS09070

10. L-ornithine carboxy-lyase (putrescine-forming), EC 4.1.1.17
   Ornithine + H+ → CO2 + Putrescine  (cytosol)

11. ATP:N-acetyl-L-glutamate 5-phosphotransferase, EC 2.7.2.8
   ATP + N-Acetyl-L-glutamate ⇌ ADP + n-acetylglutamyl-phosphate  (cytosol)
   Genes: AXF13_RS12420

12. N-acetyl-L-glutamate-5-semialdehyde:NADP+ 5-oxidoreductase (phosphrylating), EC 1.2.1.38
   NADPH + H+ + n-acetylglutamyl-phosphate → NADP + Phosphate + 2-Acetamido-5-oxopentanoate  (cytosol)
   Genes: AXF13_RS08815

13. L-arginine carboxy-lyase (agmatine-forming), EC 4.1.1.19
   L-Arginine + H+ → CO2 + Agmatine  (cytosol)
   Genes: AXF13_RS02985 or AXF13_RS06985

14. Agmatine amidinohydrolase, EC 3.5.3.11
   H2O + Agmatine → Urea + Putrescine  (cytosol)
   Genes: AXF13_RS12800

Genes: AXF13_RS14880, AXF13_RS09075, AXF13_RS05490, AXF13_RS00185, AXF13_RS11000, AXF13_RS02985, AXF13_RS06985, AXF13_RS12420, AXF13_RS03025, AXF13_RS12800, AXF13_RS00950, AXF13_RS08815, AXF13_RS07530, AXF13_RS09070